One subsystem of Psychrobacter_cryohalolentis_S24_bc20_testmultiplegenomes (TheMEMOLab/SalmonMicrobialGenomeAtlas_SMGA), a genome-scale metabolic model of Psychrobacter cryohalolentis: 6 reactions and 5 genes.
The model file names no subsystems; reactions are grouped by the subsystem or pathway that their identifiers have in BiGG, VMH, KEGG or MetaCyc, so a group may be only a fragment of its pathway.

1. S Formylglutathione hydrolase, EC 3.1.2.12
   H2O + S-Formylglutathione ⇌ H+ + Reduced glutathione + Formate  (cytosol)
   Genes: Psychrobacter_cryohalolentis_S24_bc20__testmultiplegenomes.RAST.CDS.2168

2. S hydroxymethylglutathione synthase, EC 4.4.1.22
   Reduced glutathione + Formaldehyde ⇌ Hydroxymethylglutathione  (cytosol)
   Genes: unknown gene

3. S hydroxymethylglutathione dehydrogenase, EC 1.-.-.-, 1.1.1.284
   Nicotinamide adenine dinucleotide + Hydroxymethylglutathione ⇌ H+ + Nicotinamide adenine dinucleotide - reduced + S-Formylglutathione  (cytosol)
   Genes: Psychrobacter_cryohalolentis_S24_bc20__testmultiplegenomes.RAST.CDS.2106

4. ATP D fructose 6 phosphate 1 phosphotransferase, EC 2.7.1.11
   ATP + D-Fructose 6-phosphate → H+ + ADP + D-Fructose 1,6-bisphosphate  (cytosol)
   Genes: unknown gene

5. D Fructose 1 6 bisphosphate 1 phosphohydrolase, EC 3.1.3.11
   H2O + D-Fructose 1,6-bisphosphate → Phosphate + D-Fructose 6-phosphate  (cytosol)
   Genes: Psychrobacter_cryohalolentis_S24_bc20__testmultiplegenomes.RAST.CDS.596

6. D fructose 1 6 bisphosphate D glyceraldehyde 3 phosphate lyase glycerone phosphate forming, EC 4.1.2.13
   D-Fructose 1,6-bisphosphate ⇌ Dihydroxyacetone phosphate + Glyceraldehyde 3-phosphate  (cytosol)
   Genes: Psychrobacter_cryohalolentis_S24_bc20__testmultiplegenomes.RAST.CDS.750 or Psychrobacter_cryohalolentis_S24_bc20__testmultiplegenomes.RAST.CDS.95

Subsystem: Methane metabolism